126 (SBRG/bigg_models): Pentose Phosphate Pathway
Organism: an organism or community that the file does not name
11 reactions and 13 genes.

- 6-Phospho-D-gluconate → 2-Dehydro-3-deoxy-D-gluconate 6-phosphate + H2O in the cytosol. 6-phosphogluconate dehydratase (EC 4.2.1.12), encoded by ECBD_1788.
- 2-Dehydro-3-deoxy-D-gluconate 6-phosphate → Pyruvate + Glyceraldehyde 3-phosphate in the cytosol. 2-dehydro-3-deoxy-phosphogluconate aldolase (EC 4.1.2.14, 4.1.2.55), encoded by ECBD_1789.
- Sedoheptulose 7-phosphate + Glyceraldehyde 3-phosphate ⇌ D-Erythrose 4-phosphate + D-Fructose 6-phosphate in the cytosol. Transaldolase (EC 2.2.1.2), encoded by ECBD_1226 or ECBD_3610.
- Sedoheptulose 1,7-bisphosphate ⇌ D-Erythrose 4-phosphate + Dihydroxyacetone phosphate in the cytosol. Sedoheptulose 1,7-bisphosphate D-glyceraldehyde-3-phosphate-lyase (EC 4.1.2, 4.1.2.13), encoded by ECBD_0813.
- D-Erythrose 4-phosphate + D-Xylulose 5-phosphate ⇌ D-Fructose 6-phosphate + Glyceraldehyde 3-phosphate in the cytosol. Transketolase (EC 2.2.1.1), encoded by ECBD_1225 or ECBD_1225.
- alpha-D-Ribose 5-phosphate + D-Xylulose 5-phosphate ⇌ Glyceraldehyde 3-phosphate + Sedoheptulose 7-phosphate in the cytosol. Transketolase (EC 2.2.1.1), encoded by ECBD_1225 or ECBD_1225.
- ATP + Sedoheptulose 7-phosphate → ADP + Sedoheptulose 1,7-bisphosphate + H+ in the cytosol. Phosphofructokinase (s7p) (EC 2.7.1, 2.7.1.11), encoded by ECBD_4108.
- NADP+ + D-Glucose 6-phosphate ⇌ 6-phospho-D-glucono-1,5-lactone + NADPH + H+ in the cytosol. Glucose 6-phosphate dehydrogenase (EC 1.1.1.363, 1.1.1.49), encoded by ECBD_1787.
- 6-Phospho-D-gluconate + NADP+ → D-Ribulose 5-phosphate + NADPH + CO2 in the cytosol. Phosphogluconate dehydrogenase (EC 1.1.1.351, 1.1.1.44), encoded by ECBD_1630.
- D-Ribulose 5-phosphate ⇌ D-Xylulose 5-phosphate in the cytosol. Ribulose 5-phosphate 3-epimerase (EC 5.1.3.1), encoded by ECBD_3738 or ECBD_0361.
- alpha-D-Ribose 5-phosphate ⇌ D-Ribulose 5-phosphate in the cytosol. Ribose-5-phosphate isomerase (EC 5.3.1.6), encoded by ECBD_0824 or ECBD_3940.